One subsystem of 837.134 (emmamglass/reconstructor), a genome-scale metabolic model of Porphyromonas gingivalis: 10 reactions and 9 genes.
The model file names no subsystems; reactions are grouped by the subsystem or pathway that their identifiers have in BiGG, VMH, KEGG or MetaCyc, so a group may be only a fragment of its pathway.
The model names genes by KEGG entries, such as sdz:Asd1617_00381. These are probably homologs, not this organism's own genes.

- Pantoate + NADP <=> 2-Dehydropantoate + NADPH + H+ in the cytosol. (R)-Pantoate:NADP+ 2-oxidoreductase (EC 1.1.1.169), encoded by sdz:Asd1617_00381 or pgi:PG_2205.
- 3-Methyl-2-oxobutanoate + 5-10-Methylenetetrahydrofolate + H2O <=> Tetrahydrofolate + 2-Dehydropantoate in the cytosol. 3-CH3-2-OXOBUTANOATE-OH-CH3-XFER-RXN (EC 2.1.2.11), encoded by pgi:PG_0588.
- apo-ACP + CoA <=> Adenosine 3-5-bisphosphate + ACP in the cytosol. CoA:apo-[acyl-carrier-protein] pantetheinephosphotransferase (EC 2.7.8.-, 2.7.8.7), encoded by psac:PSM36_3257.
- Pantetheine + ATP <=> Phosphopantetheine + ADP + H+ in the cytosol. ATP:pantothenate 4'-phosphotransferase (EC 2.7.1.33, 2.7.1.34), encoded by pgi:PG_0447.
- Phosphopantetheine + ATP => Dephospho-CoA + PPi in the cytosol. Pantetheine-Phosphate Adenylyltransferase (EC 2.7.7.3), encoded by pgi:PG_0369.
- ATP + Dephospho-CoA => ADP + CoA + H+ in the cytosol. Dephospho-Coa Kinase (EC 2.7.1.24), encoded by pgi:PG_0483 or pdt:Prede_1602.
- ATP + PAN <=> ADP + H+ + 4-phosphopantothenate in the cytosol. ATP:pantothenate 4'-phosphotransferase (EC 2.7.1.33), encoded by pgi:PG_0447.
- 4-phosphopantothenate + CTP + L-Cysteine => PPi + CMP + 2 H+ + (R)-4'-Phosphopantothenoyl-L-cysteine in the cytosol. (R)-4'-Phosphopantothenate:L-Cysteine Ligase (EC 6.3.2.5), encoded by pgi:PG_1851.
- (R)-4'-Phosphopantothenoyl-L-cysteine + H+ => CO2 + Phosphopantetheine in the cytosol. N-[(R)-4'-Phosphopantothenoyl]-L-cysteine carboxy-lyase (EC 4.1.1.36), encoded by pgi:PG_1851.
- N-Pantothenoylcysteine + ATP <=> ADP + H+ + (R)-4'-Phosphopantothenoyl-L-cysteine in the cytosol. ATP:pantothenate 4'-phosphotransferase (EC 2.7.1.33), encoded by pgi:PG_0447.

Genes: pgi:PG_0369, sdz:Asd1617_00381, pgi:PG_2205, pgi:PG_0588, pgi:PG_0483, pdt:Prede_1602, pgi:PG_1851, psac:PSM36_3257, pgi:PG_0447

Subsystem: Pantothenate and CoA biosynthesis